One subsystem of AGORA2 Blautia nov ERR2230152, a genome-scale metabolic model of Blautia nov ERR2230152, version 2.01: 10 reactions and 8 genes.

- Citrate + CoA + H+ <=> Acetyl-CoA + H2O + Oxaloacetate in the cytosol. Oxaloacetate synthase, reversible (EC 2.3.3.1, 2.3.3.3, 4.1.3.7), encoded by ERR2230152.contigs.RAST.CDS.3610 or ERR2230152.contigs.RAST.CDS.4174.
- L-malate + NAD+ <=> H+ + NADH + Oxaloacetate in the cytosol. Malate Dehydrogenase (EC 1.1.1.299, 1.1.1.37), encoded by ERR2230152.contigs.RAST.CDS.2005.
- ATP + Oxaloacetate <=> ADP + CO2 + Phosphoenolpyruvate in the cytosol. phosphoenolpyruvate carboxykinase (EC 4.1.1.49), encoded by ERR2230152.contigs.RAST.CDS.3869.
- FADH2 + Ubiquinone-8 <=> FAD + Ubiquinol-8 in the cytosol. succinate dehyrdogenase (EC 1.3.99.1), encoded by ERR2230152.contigs.RAST.CDS.2327 and ERR2230152.contigs.RAST.CDS.2326.
- Fumarate + Menaquinol 8 => Menaquinone 8 + Succinate in the cytosol. fumarate reductase (EC 1.3.99.1), encoded by ERR2230152.contigs.RAST.CDS.2326 or (ERR2230152.contigs.RAST.CDS.2326 and ERR2230152.contigs.RAST.CDS.2327).
- FAD + Succinate <=> FADH2 + Fumarate in the cytosol. succinate dehydrogenase (EC 1.3.5.2), encoded by ERR2230152.contigs.RAST.CDS.2326 and unknown gene and ERR2230152.contigs.RAST.CDS.2327.
- 2-Demethylmenaquinol 8 + Fumarate => 2-Demethylmenaquinone 8 + Succinate in the cytosol. fumarate reductase (EC 1.3.99.1), encoded by ERR2230152.contigs.RAST.CDS.2326 or (ERR2230152.contigs.RAST.CDS.2326 and ERR2230152.contigs.RAST.CDS.2327).
- Ubiquinone-8 + Succinate => Fumarate + Ubiquinol-8 in the cytosol. succinate dehydrogenase (irreversible) (EC 1.3.5.2), encoded by ERR2230152.contigs.RAST.CDS.2326 or (ERR2230152.contigs.RAST.CDS.2326 and ERR2230152.contigs.RAST.CDS.2327).
- Fumarate + Ubiquinol-8 => Ubiquinone-8 + Succinate in the cytosol. fumarate reductase (EC 1.3.99.1), no gene assigned.
- Fumarate + H2O <=> L-malate in the cytosol. Fumarase (EC 4.2.1.2), encoded by ERR2230152.contigs.RAST.CDS.642 or ERR2230152.contigs.RAST.CDS.643.

Genes: ERR2230152.contigs.RAST.CDS.2326, ERR2230152.contigs.RAST.CDS.2327, ERR2230152.contigs.RAST.CDS.642, ERR2230152.contigs.RAST.CDS.643, ERR2230152.contigs.RAST.CDS.2005, ERR2230152.contigs.RAST.CDS.3610, ERR2230152.contigs.RAST.CDS.4174, ERR2230152.contigs.RAST.CDS.3869

Subsystem: Citric acid cycle